AGORA2 Bifidobacterium longum longum BBMN68: Purine catabolism
Organism: Bifidobacterium longum longum BBMN68
4 reactions and 9 genes.

1. 5aizc decarboxylase, EC 4.1.1.21
   5-amino-1-(5-phospho-D-ribosyl)imidazole-4-carboxylate + proton => 5-amino-1-(5-phospho-D-ribosyl)imidazole + Carbon dioxide  (cytosol)
   Genes: 890402.8.peg.911 or 890402.8.peg.912
   MetaNetX MNXR81638

2. adenosine hydrolase, EC 3.2.2.8
   Adenosine + Water => Adenine + D-ribose  (cytosol)
   Genes: 890402.8.peg.1105 or 890402.8.peg.152 or 890402.8.peg.1865
   MetaNetX MNXR68287

3. 5-Nucleotidase (IMP), EC 3.1.3.5, 3.1.3.99
   Water + IMP => Inosine + hydrogenphosphate  (cytosol)
   Genes: 890402.8.peg.56 or 890402.8.peg.68 or 890402.8.peg.67
   Rhea 27721; KEGG R01126; MetaNetX MNXR102030

4. xanthine phosphoribosyltransferase, EC 2.4.2.22, 2.4.2.8
   5-Phospho-alpha-D-ribose 1-diphosphate + Xanthine => Diphosphate + Xanthosine 5-phosphate  (cytosol)
   Genes: 890402.3.647.peg
   KEGG R02142; MetaNetX MNXR105243